Inorganic Ion Transport and Metabolism in an organism or community that the file does not name
Subsystem of E. coli iJR904 (bioasp/meneco-pp), a genome-scale metabolic model of an organism or community that the file does not name. It holds 71 reactions.
The model file names no subsystems; reactions are grouped by the subsystem or pathway that their identifiers have in BiGG, VMH, KEGG or MetaCyc, so a group may be only a fragment of its pathway.

reaction | equation | compartment | EC | gene rule | PMID
Silver transport out via proton antiport | Silver [cytosol] + H+ [extraorganism] -> H+ [cytosol] + Silver [extraorganism] | several | - | - | -
Aerobactin reductase | 2 arbtn-fe3 + FADH2 -> 2 H+ + 2 Fe2+ + FAD + 2 Aerobactin minus Fe3 | cytosol | - | - | -
Aerobactin secretion (to periplasm) | Aerobactin minus Fe3 [cytosol] + H+ [periplasm] -> H+ [cytosol] + Aerobactin minus Fe3 [periplasm] | several | - | - | -
Iron (Fe+2) transport out via proton antiport (periplasm) | Fe2+ [cytosol] + H+ [periplasm] -> H+ [cytosol] + Fe2+ [periplasm] | several | - | - | -
Iron (II) transport via ABC system (periplasm) | ATP C10H12N5O13P3 [cytosol] + Fe2+ [periplasm] + H2O [cytosol] -> ADP C10H12N5O10P2 [cytosol] + H+ [cytosol] + Phosphate [cytosol] + Fe2+ [cytosol] | several | - | - | -
Iron (+2) transport in via permease (no H+) | Fe2+ [periplasm] -> Fe2+ [cytosol] | several | - | - | -
Ferroxidase | 4 Fe2+ + 4 H+ + O2 -> 2 H2O + 4 Iron (Fe3+) | periplasm | 1.16.3.1 | - | -
Aerobactin reductase | 2 arbtn-fe3 + Reduced FMN -> 2 H+ + FMN C17H19N4O9P + 2 Fe2+ + 2 Aerobactin minus Fe3 | cytosol | - | - | -
Aerobactin reductase | 2 arbtn-fe3 + Reduced riboflavin -> 2 H+ + Riboflavin C17H20N4O6 + 2 Fe2+ + 2 Aerobactin minus Fe3 | cytosol | - | - | -
Aerobactin Fe-loading reaction (spontaneous) | Aerobactin minus Fe3 + Iron (Fe3+) -> arbtn-fe3 | extraorganism | - | - | -
Calcium (Ca+2) transport out via proton antiport (periplasm) | Calcium [cytosol] + H+ [periplasm] -> H+ [cytosol] + Calcium [periplasm] | several | - | - | -
Cadmium (Cd+2) ABC transporter (periplasm) | ATP C10H12N5O13P3 [cytosol] + Cadmium [cytosol] + H2O [cytosol] -> ADP C10H12N5O10P2 [cytosol] + H+ [cytosol] + Cadmium [periplasm] + Phosphate [cytosol] | several | 3.6.3.3, 3.6.3.46 | - | -
Cadmium (Cd+2) transport out via proton antiport (periplasm) | Cadmium [cytosol] + H+ [periplasm] -> H+ [cytosol] + Cadmium [periplasm] | several | - | - | -
Chloride transport out via proton antiport (2:1) (periplasm) | 2 Chloride [periplasm] + H+ [cytosol] -> 2 Chloride [cytosol] + H+ [periplasm] | several | - | - | -
Cobalt (Co+2) ABC transporter (periplasm) | ATP C10H12N5O13P3 [cytosol] + Co2+ [cytosol] + H2O [cytosol] -> ADP C10H12N5O10P2 [cytosol] + H+ [cytosol] + Co2+ [periplasm] + Phosphate [cytosol] | several | - | - | -
Coprogen(Fe(III)) reductase | 2 Coprogen + Reduced FMN -> 2 H+ + FMN C17H19N4O9P + 2 Fe2+ + 2 cpgn-un | cytosol | - | - | -
Coprogen(Fe(III)) reductase | 2 Coprogen + Reduced riboflavin -> 2 H+ + Riboflavin C17H20N4O6 + 2 Fe2+ + 2 cpgn-un | cytosol | - | - | -
Coprogen unloaded secretion (extracellular) | cpgn-un [periplasm] + H+ [periplasm] -> H+ [cytosol] + cpgn-un [extraorganism] | several | - | - | -
Coprogen Fe-loading reaction (spontaneaous) | cpgn-un + Iron (Fe3+) -> Coprogen | extraorganism | - | - | -
Copper (Cu +1) ABC transporter (periplasm) | ATP C10H12N5O13P3 [cytosol] + Cu+ [cytosol] + H2O [cytosol] -> ADP C10H12N5O10P2 [cytosol] + H+ [cytosol] + Cu+ [periplasm] + Phosphate [cytosol] | several | 3.6.3.54 | - | -
Cuprous Oxidase (Cu+1) | 4 Cu+ + 4 H+ + O2 -> 2 H2O + 4 Copper | periplasm | 1.16.3 | - | -
Copper transport in via permease (no H+) | Copper [periplasm] -> Copper [cytosol] | several | - | - | -
Copper (Cu+2) ABC transporter (periplasm) | ATP C10H12N5O13P3 [cytosol] + Copper [cytosol] + H2O [cytosol] -> ADP C10H12N5O10P2 [cytosol] + H+ [cytosol] + Phosphate [cytosol] + Copper [periplasm] | several | 3.6.3, 3.6.3.4 | - | -
Cyanide sulfurtransferase (periplasmic) | Hydrogen cyanide + Thiosulfate -> Thiocyanate + Sulfite + H+ | periplasm | 2.8.1.1 | - | -
Enterochelin Esterase (Fe containing) | Fe-enterobactin + 3 H2O -> 3 H+ + Iron (Fe3+) + 3 2,3-dihydroxybenzoylserine | cytosol | - | - | -
FMNH2-dependent monooxygenase | Reduced FMN + Isethionic acid + O2 -> Sulfite + H+ + FMN C17H19N4O9P + Glycolaldehyde + H2O | cytosol | 1.14.14.5 | - | -
FMNH2-dependent monooxygenase (methanesulfonate) | Reduced FMN + Methanesulfonate + O2 -> Sulfite + H+ + FMN C17H19N4O9P + Formaldehyde + H2O | cytosol | 1.14.14.34, 1.14.14.5, 1.14.14. | - | -
FMNH2-dependent monooxygenase (ethanesulfonate) | Ethanesulfonate + Reduced FMN + O2 -> Sulfite + H+ + FMN C17H19N4O9P + H2O + Acetaldehyde | cytosol | - | - | -
FMNH2-dependent monooxygenase (butanesulfonate) | Butanesulfonate + Reduced FMN + O2 -> Sulfite + H+ + FMN C17H19N4O9P + H2O + Butanal C4H8O | cytosol | 1.14.14.5 | - | -
FMNH2-dependent monooxygenase (sulfoacetate) | Reduced FMN + O2 + Sulfoacetate -> Sulfite + H+ + FMN C17H19N4O9P + H2O + Glyoxylate | cytosol | - | - | -
Fe(III)hydroxamate reductase | FADH2 + 2 Fe(III)hydroxamate -> 2 H+ + 2 fe3hox-un + 2 Fe2+ + FAD | cytosol | - | - | -
Fe(III)hydroxamate unloaded secretion | fe3hox-un [cytosol] + H+ [periplasm] -> H+ [cytosol] + fe3hox-un [periplasm] | several | - | - | -
Fe(III)hydroxamate unloaded secretion (extracellular) | fe3hox-un [periplasm] + H+ [periplasm] -> H+ [cytosol] + fe3hox-un [extraorganism] | several | - | - | -
Fe(III) hydroxamate Fe-loading reaction (spontaneaous) | Iron (Fe3+) + fe3hox-un -> Fe(III)hydroxamate | extraorganism | - | - | -
Fe(III)hydroxamate reductase | 2 Fe(III)hydroxamate + Reduced FMN -> 2 H+ + FMN C17H19N4O9P + 2 fe3hox-un + 2 Fe2+ | cytosol | - | - | -
Fe(III)hydroxamate reductase | 2 Fe(III)hydroxamate + Reduced riboflavin -> 2 H+ + 2 fe3hox-un + Riboflavin C17H20N4O6 + 2 Fe2+ | cytosol | - | - | -
Ferrichrome transport via ABC system (periplasm) | ATP C10H12N5O13P3 [cytosol] + Ferrichrome [periplasm] + H2O [cytosol] -> ADP C10H12N5O10P2 [cytosol] + H+ [cytosol] + Phosphate [cytosol] + Ferrichrome [cytosol] | several | 3.6.3.34 | - | -
Ferrichrome reductase | FADH2 + 2 Ferrichrome -> 2 H+ + 2 fecrm-un + 2 Fe2+ + FAD | cytosol | - | - | -
Ferrichrome reductase | 2 Ferrichrome + Reduced FMN -> 2 H+ + FMN C17H19N4O9P + 2 fecrm-un + 2 Fe2+ | cytosol | - | - | -
Ferrichrome reductase | 2 Ferrichrome + Reduced riboflavin -> 2 H+ + 2 fecrm-un + Riboflavin C17H20N4O6 + 2 Fe2+ | cytosol | - | - | -
Ferrichrome Fe(III)-loading reaction (spontaneous) | Iron (Fe3+) + fecrm-un -> Ferrichrome | extraorganism | - | - | -
Fe-enterobactin reduction (Fe(III)-unloading) | 2 Fe-enterobactin + Reduced FMN -> 2 H+ + FMN C17H19N4O9P + 2 Enterochelin + 2 Fe2+ | cytosol | - | - | -
Fe-enterobactin reduction (Fe(III)-unloading) | 2 Fe-enterobactin + Reduced riboflavin -> 2 H+ + 2 Enterochelin + Riboflavin C17H20N4O6 + 2 Fe2+ | cytosol | - | - | -
Enterochelin transport (secretion periplasm) | Enterochelin [periplasm] + H+ [periplasm] -> H+ [cytosol] + Enterochelin [extraorganism] | several | - | - | -
Enterobactin Fe(III) binding (spontaneous) | Enterochelin + Iron (Fe3+) -> Fe-enterobactin | extraorganism | - | - | -
Ferroxamine transport via ABC system (periplasm) | ATP C10H12N5O13P3 [cytosol] + Generic ferrioxamine-Fe-III [periplasm] + H2O [cytosol] -> ADP C10H12N5O10P2 [cytosol] + H+ [cytosol] + Phosphate [cytosol] + Generic ferrioxamine-Fe-III [cytosol] | several | - | - | -
Ferroxamine reductase | FADH2 + 2 Generic ferrioxamine-Fe-III -> 2 H+ + 2 feoxam-un + 2 Fe2+ + FAD | cytosol | - | - | -
Ferroxamine (minus Fe3) secretion (to periplasm) | feoxam-un [cytosol] + H+ [periplasm] -> feoxam-un [periplasm] + H+ [cytosol] | several | - | - | -
Ferroxamine (minus Fe3) secretion (to extracellular) | feoxam-un [periplasm] + H+ [periplasm] -> H+ [cytosol] + feoxam-un [extraorganism] | several | - | - | -
Ferroxamine Fe3-loading reaction (spontaneous) | Iron (Fe3+) + feoxam-un -> Generic ferrioxamine-Fe-III | extraorganism | - | - | -
Ferroxamine reductase | 2 Generic ferrioxamine-Fe-III + Reduced FMN -> 2 H+ + FMN C17H19N4O9P + 2 feoxam-un + 2 Fe2+ | cytosol | - | - | -
Hydrogen sulfide oxidation | Hydrogen sulfide + 2 O2 -> 2 H+ + Sulfate | cytosol | - | - | -
Mercury (Hg+2) ABC transporter (periplasm) | ATP C10H12N5O13P3 [cytosol] + H2O [cytosol] + Mercury charged 2 Hg [cytosol] -> ADP C10H12N5O10P2 [cytosol] + H+ [cytosol] + Phosphate [cytosol] + Mercury charged 2 Hg [periplasm] | several | - | - | -
Mercury (Hg+2) transport out via proton antiport (periplasm) | H+ [periplasm] + Mercury charged 2 Hg [cytosol] -> H+ [cytosol] + Mercury charged 2 Hg [periplasm] | several | - | - | -
Potassium transport in via proton symport (periplasm) | H+ [periplasm] + Potassium [periplasm] -> H+ [cytosol] + Potassium [cytosol] | several | - | - | -
Magnesium (+2) transport in via diffusion | Magnesium [periplasm] -> Magnesium [cytosol] | several | - | - | -
Magnesium (Mg+2) ABC transporter (ubtake, periplasm) | ATP C10H12N5O13P3 [cytosol] + H2O [cytosol] + Magnesium [periplasm] -> ADP C10H12N5O10P2 [cytosol] + H+ [cytosol] + Phosphate [cytosol] + Magnesium [cytosol] | several | 3.6.3.2 | - | -
Sodium proton antiporter (H:NA is 1.5) (periplasm) | 3 H+ [periplasm] + 2 Sodium [cytosol] -> 3 H+ [cytosol] + 2 Sodium [periplasm] | several | - | - | -
Sodium proton antiporter (H:NA is 2) (periplasm) | 2 H+ [periplasm] + Sodium [cytosol] -> 2 H+ [cytosol] + Sodium [periplasm] | several | - | - | -
Ammonia reversible transport (periplasm) | Ammonium [periplasm] <-> Ammonium [cytosol] | several | - | - | -
Nickel (+2) transport in via permease (no H+) | Nickel [periplasm] -> Nickel [cytosol] | several | - | - | -
O2 transport via diffusion (periplasm) | O2 [periplasm] <-> O2 [cytosol] | several | - | - | -
Phosphate reversible transport via symport (periplasm) | H+ [periplasm] + Phosphate [periplasm] <-> H+ [cytosol] + Phosphate [cytosol] | several | - | - | -
SO2 transport via diffusion (periplasm) | Sulfur dioxide [periplasm] <-> Sulfur dioxide [cytosol] | several | - | - | -
Thiosulfate transport via ABC system (periplasm) | ATP C10H12N5O13P3 [cytosol] + H2O [cytosol] + Thiosulfate [periplasm] -> ADP C10H12N5O10P2 [cytosol] + H+ [cytosol] + Phosphate [cytosol] + Thiosulfate [cytosol] | several | 3.6.3.25 | - | -
Tungstate transport via ABC system (periplasm) | ATP C10H12N5O13P3 [cytosol] + H2O [cytosol] + Tungstate [periplasm] -> ADP C10H12N5O10P2 [cytosol] + H+ [cytosol] + Tungstate [cytosol] + Phosphate [cytosol] | several | 3.6.3.55 | - | -
Zinc (Zn+2) transport via ABC system (periplasm) | ATP C10H12N5O13P3 [cytosol] + H2O [cytosol] + Zinc [periplasm] -> Zinc [cytosol] + ADP C10H12N5O10P2 [cytosol] + H+ [cytosol] + Phosphate [cytosol] | several | 3.6.3.5 | - | -
Manganese (Mn+2) transport out via proton antiport (periplasm) | H+ [periplasm] + Manganese [cytosol] -> H+ [cytosol] + Manganese [periplasm] | several | - | - | -
Manganese transport in via permease (no H+) | Manganese [periplasm] -> Manganese [cytosol] | several | - | - | -
Nitrite transport in via proton symport, reversible (periplasm) | H+ [periplasm] + Nitrite [periplasm] <-> Nitrite [cytosol] + H+ [cytosol] | several | - | - | -
Nitrate transport in via nitrite antiport (periplasm) | Nitrite [cytosol] + Nitrate [periplasm] -> Nitrate [cytosol] + Nitrite [periplasm] | several | - | - | -